One subsystem of AGORA 1.03 Propionibacterium propionicum F0230a, a genome-scale metabolic model of Propionibacterium propionicum F0230a: 11 reactions and 12 genes.

1. adenylsuccinate lyase, EC 4.3.2.2
   N6-(1,2-Dicarboxyethyl)-AMP <=> AMP + Fumarate  (cytosol)
   Genes: 767029.3.peg.479

2. adenylosuccinate lyase, EC 4.3.2.2
   (S)-2-[5-Amino-1-(5-phospho-D-ribosyl)imidazole-4-carboxamido]succinate <=> 5-Amino-1-(5-Phospho-D-ribosyl)imidazole-4-carboxamide + Fumarate  (cytosol)
   Genes: 767029.3.peg.479

3. Phosphoribosylaminoimidazolecarboxamide Formyltransferase, EC 2.1.2.3
   10-Formyltetrahydrofolate + 5-Amino-1-(5-Phospho-D-ribosyl)imidazole-4-carboxamide <=> 5-Formamido-1-(5-phospho-D-ribosyl)imidazole-4-carboxamide + 5,6,7,8-Tetrahydrofolate  (cytosol)
   Genes: 767029.3.peg.2051

4. IMP Cyclohydrolase, EC 2.1.2.3, 3.5.4.10
   Water + IMP <=> 5-Formamido-1-(5-phospho-D-ribosyl)imidazole-4-carboxamide  (cytosol)
   Genes: 767029.3.peg.2051

5. Glutamine Phosphoribosyldiphosphate Amidotransferase, EC 2.4.2.14
   L-glutamine + Water + 5-Phospho-alpha-D-ribose 1-diphosphate => L-glutamate(1-) + Diphosphate + 5-Phospho-beta-D-ribosylamine  (cytosol)
   Genes: 767029.3.peg.2481

6. phosphoribosylglycinamide synthetase
   ATP + Glycine + 5-Phospho-beta-D-ribosylamine => ADP + N1-(5-Phospho-D-ribosyl)glycinamide + proton + hydrogenphosphate  (cytosol)
   Genes: 767029.3.peg.478

7. phosphoribosylglycinamide formyltransferase, irreversible
   10-Formyltetrahydrofolate + N1-(5-Phospho-D-ribosyl)glycinamide => N2-Formyl-N1-(5-phospho-D-ribosyl)glycinamide + proton + 5,6,7,8-Tetrahydrofolate  (cytosol)
   Genes: 767029.3.peg.2052

8. Phosphoribosylformylglycinamidine Synthase, EC 6.3.5.3
   ATP + N2-Formyl-N1-(5-phospho-D-ribosyl)glycinamide + L-glutamine + Water => ADP + 2-(Formamido)-N1-(5-phospho-D-ribosyl)acetamidine + L-glutamate(1-) + proton + hydrogenphosphate  (cytosol)
   Genes: 767029.3.peg.492 or 767029.3.peg.493 or 767029.3.peg.579

9. phosphoribosylaminoimidazole synthase, EC 6.3.3.1
   ATP + 2-(Formamido)-N1-(5-phospho-D-ribosyl)acetamidine => ADP + 5-amino-1-(5-phospho-D-ribosyl)imidazole + 2 proton + hydrogenphosphate  (cytosol)
   Genes: 767029.3.peg.2480

10. Phosphoribosylaminoimidazole carboxylase
   5-amino-1-(5-phospho-D-ribosyl)imidazole + ATP + Bicarbonate => 5-amino-1-(5-phospho-D-ribosyl)imidazole-4-carboxylate + ADP + proton + hydrogenphosphate  (cytosol)
   Genes: 767029.3.peg.925 or 767029.3.peg.926

11. phosphoribosylaminoimidazolesuccinocarboxamide synthase, EC 6.3.2.6
   5-amino-1-(5-phospho-D-ribosyl)imidazole-4-carboxylate + L-aspartate(1-) + ATP => (S)-2-[5-Amino-1-(5-phospho-D-ribosyl)imidazole-4-carboxamido]succinate + ADP + proton + hydrogenphosphate  (cytosol)
   Genes: 767029.3.peg.489

Subsystem: Purine synthesis